AGORA2 Pseudomonas sp HPB0071: Reactions with no subsystem
Organism: Pseudomonas sp HPB0071
3 reactions and 2 genes.

- 3 (2,3-Dihydroxybenzoyl)adenylate + 3 L-seryl-AMP → 6 AMP + Enterochelin + 9 H+ in the cytoplasm. enterochelin synthase, encoded by HMPREF1487_RS01130.
- D-Galactose + NAD+ ⇌ gamma-D-Galactonolactone + H+ + NADH in the cytoplasm. D-Galactose:NAD+ 1-oxidoreductase, encoded by HMPREF1487_RS03545.
- 0.0028062 10-Formyltetrahydrofolate + 0.0028062 2-Demethylmenaquinone 8 + 0.0028062 5-Methyltetrahydrofolate + 0.0028062 acyl carrier protein + 0.025011 Peptidoglycan polymer (n subunits) + 0.0028062 Adenosylcobalamin + 0.42793 L-alanine + 0.0028062 S-Adenosyl-L-methionine + 0.2467 L-arginine + 0.20083 L-asparagine + 0.20083 L-aspartate + 40.1102 ATP + 0.0028062 Biotin + 0.0028062 calcium(2+) + 0.0028062 Chloride + 0.031145 cardiolipin (tetraoctadecanoyl, n-C18:0) + 0.0028062 CoA + 0.0028062 Co2+ + 0.025011 core oligosaccharide lipid A + 0.084104 CTP + 0.0028062 Cu2+ + 0.076147 L-cysteine + 0.014258 dATP + 0.017782 dCTP + 0.017782 dGTP + DNA replication + 0.02504 dTDP-L-rhamnose + 0.014258 dTTP + 0.0028062 FAD + 0.0028062 Fe2+ + 0.0028062 Fe3+ + 0.0028062 FMN + 0.21909 L-glutamine + 0.21909 L-glutamate + 0.50987 Glycine + 0.0028062 Reduced glutathione + 0.13541 GTP + 35.5403 H2O + 0.079264 L-histidine + 0.2418 L-isoleucine + 0.0028062 potassium + 0.02504 KDO(2)-lipid IV(A) with laurate + 0.37539 L-leucine + 0.28544 L-lysine + 0.1278 L-methionine + 0.0028062 magnesium + 0.0028062 Mn2+ + 0.0028062 Menaquinone 8 + 0.0028062 NAD+ + 0.0028062 NADP+ + 0.031145 phosphatidylethanolamine (dioctadecanoyl, n-C18:0) + 0.031145 Phosphatidylglycerol (dioctadecanoyl, n-C18:0) + 0.15452 L-phenylalanine + 0.0028062 Protoheme + 0.18435 L-proline + Protein biosynthesis + 0.0028062 Putrescine + 0.0028062 Pyridoxal 5-phosphate + 0.0028062 Ubiquinone-8 + 0.0028062 Riboflavin + RNA transcription + 0.17946 L-serine + 0.0028062 Siroheme + 0.0028062 sulfate + 0.0028062 Spermidine + 0.0028062 5,6,7,8-Tetrahydrofolate + 0.0028062 Thiamine diphosphate + 0.21107 L-threonine + 0.047202 L-tryptophan + 0.12068 L-tyrosine + 0.0028062 UDP-N-acetyl-alpha-D-glucosamine(2-) + 0.025011 Undecaprenyl diphosphate + 0.090832 UTP + 0.35223 L-valine + 0.0028062 Zinc → 0.025011 Peptidoglycan polymer (n-1 subunits) + 40 ADP + 0.0028062 apoprotein + Produced biomass + 0.0028062 Cobinamide + 0.0028062 5,6-Dimethylbenzimidazole + 40 H+ + 39.9972 phosphate + 0.4846 Diphosphate in the cytoplasm. bio1, no gene assigned.

Genes: HMPREF1487_RS01130, HMPREF1487_RS03545